L-ornithine biosynthesis I in an organism or community that the file does not name
Subsystem of C_difficile_630 (cumbof/muODE), a genome-scale metabolic model of an organism or community that the file does not name. It holds 6 reactions and 6 genes.

- H2O + N-Acetylornithine ⇌ Acetate + Ornithine in the cytosol. N2-Acetyl-L-ornithine amidohydrolase (EC 3.5.1.16), encoded by NC_009089_1_72.
- H2O + N-Acetyl-L-citrulline ⇌ Acetate + Citrulline in the cytosol. N-acetyl-L-citrulline amidohydrolase (EC 3.5.1.16), encoded by NC_009089_1_72.
- 2-Oxoglutarate + N-Acetylornithine ⇌ L-Glutamate + 2-Acetamido-5-oxopentanoate in the cytosol. N2-Acetyl-L-ornithine:2-oxoglutarate aminotransferase (EC 2.6.1.11), encoded by NC_009089_1_2109.
- L-Glutamate + Acetyl-CoA → H+ + CoA + N-Acetyl-L-glutamate in the cytosol. Acetyl-CoA:L-glutamate N-acetyltransferase (EC 2.3.1.1), encoded by NC_009089_1_2111 or NC_009089_1_2592.
- ATP + N-Acetyl-L-glutamate ⇌ ADP + n-acetylglutamyl-phosphate in the cytosol. ATP:N-acetyl-L-glutamate 5-phosphotransferase (EC 2.7.2.8), encoded by NC_009089_1_2110.
- Phosphate + NADP + 2-Acetamido-5-oxopentanoate ⇌ H+ + NADPH + n-acetylglutamyl-phosphate in the cytosol. N-acetyl-L-glutamate-5-semialdehyde:NADP+ 5-oxidoreductase (phosphrylating) (EC 1.2.1.38), encoded by NC_009089_1_2112.